Valine, leucine and isoleucine degradation - Polaromonas sp. Pch-P
KEGG pathway poo00280
Organism: Polaromonas sp. Pch-P (Prokaryotes > Bacteria > Betaproteobacteria > Polaromonas)
The steps and any description are KEGG's general ones. This genome's genes are matched to them by orthology.
Class: Metabolism > Amino acid metabolism

## Leucine degradation, leucine => acetoacetate + acetyl-CoA (module M00036, partly present)
(1) L-Leucine <=> 4-Methyl-2-oxopentanoate. L-Leucine + 2-Oxoglutarate <=> 4-Methyl-2-oxopentanoate + L-Glutamate (R01090, EC 2.6.1.42). Catalysed by branched-chain amino acid aminotransferase: F7R28_03660.
(2) 4-Methyl-2-oxopentanoate + Enzyme N6-(lipoyl)lysine => [Dihydrolipoyllysine-residue (2-methylpropanoyl)transferase] S-(3-methylbutanoyl)dihydrolipoyllysine. Reaction R07601 then R07602. No gene is listed for this step.
(3) [Dihydrolipoyllysine-residue (2-methylpropanoyl)transferase] S-(3-methylbutanoyl)dihydrolipoyllysine => 3-Methylbutanoyl-CoA + Enzyme N6-(dihydrolipoyl)lysine. Reaction R04097. No gene is listed for this step.
(4) Enzyme N6-(dihydrolipoyl)lysine => Enzyme N6-(lipoyl)lysine. Enzyme N6-(dihydrolipoyl)lysine + NAD+ <=> Enzyme N6-(lipoyl)lysine + NADH + H+ (R07618, EC 1.8.1.4). Catalysed by dihydrolipoyl dehydrogenase: lpdA (F7R28_12130), lpdA (F7R28_12460).
(5) From the product of step 3: 3-Methylbutanoyl-CoA => 3-Methylcrotonyl-CoA. 3-Methylbutanoyl-CoA + FAD <=> 3-Methylcrotonyl-CoA + FADH2 (R04095, EC 1.3.8.4, 1.3.8.7). Catalysed by acyl-CoA dehydrogenase: F7R28_00105, F7R28_06240, F7R28_12945; isovaleryl-CoA dehydrogenase: F7R28_00205.
(6) 3-Methylcrotonyl-CoA => 3-Methylglutaconyl-CoA. ATP + 3-Methylcrotonyl-CoA + HCO3- <=> ADP + Orthophosphate + 3-Methylglutaconyl-CoA (R04138, EC 6.4.1.4). Catalysed by 3-methylcrotonyl-CoA carboxylase alpha subunit: F7R28_00090; 3-methylcrotonyl-CoA carboxylase beta subunit: F7R28_00110.
(7) 3-Methylglutaconyl-CoA <=> (S)-3-Hydroxy-3-methylglutaryl-CoA. (S)-3-Hydroxy-3-methylglutaryl-CoA <=> 3-Methylglutaconyl-CoA + H2O (R02085, EC 4.2.1.18). Catalysed by methylglutaconyl-CoA hydratase: F7R28_00100.
(8) (S)-3-Hydroxy-3-methylglutaryl-CoA => Acetoacetate. (S)-3-Hydroxy-3-methylglutaryl-CoA <=> Acetyl-CoA + Acetoacetate (R01360, EC 4.1.3.4). Catalysed by hydroxymethylglutaryl-CoA lyase: F7R28_00080, F7R28_05510, F7R28_14635, F7R28_20830.

## Propanoyl-CoA metabolism, propanoyl-CoA => succinyl-CoA (module M00741, partly present)
(1) Propanoyl-CoA => (S)-Methylmalonyl-CoA. ATP + Propanoyl-CoA + HCO3- <=> ADP + Orthophosphate + (S)-Methylmalonyl-CoA (R01859, EC 6.4.1.3). Catalysed by propionyl-CoA carboxylase alpha subunit: F7R28_11155; propionyl-CoA carboxylase beta subunit: F7R28_11145.
(2) (S)-Methylmalonyl-CoA <=> (R)-Methylmalonyl-CoA. Reaction R02765. No gene is listed for this step.
(3) (R)-Methylmalonyl-CoA <=> Succinyl-CoA (R00833, EC 5.4.99.2). Catalysed by methylmalonyl-CoA mutase: scpA (F7R28_11130).

## Further reactions
  (S)-2-Methylbutanoyl-CoA => 2-Methylbut-2-enoyl-CoA. (S)-2-Methylbutanoyl-CoA + Acceptor <=> 2-Methylbut-2-enoyl-CoA + Reduced acceptor (R03172, EC 1.3.8.1, 1.3.8.7). Catalysed by butyryl-CoA dehydrogenase: F7R28_00175; acyl-CoA dehydrogenase: F7R28_00105, F7R28_06240, F7R28_12945.
  2-Methylbut-2-enoyl-CoA => (2S,3S)-3-Hydroxy-2-methylbutanoyl-CoA. (2S,3S)-3-Hydroxy-2-methylbutanoyl-CoA <=> 2-Methylbut-2-enoyl-CoA + H2O (R04204, EC 4.2.1.17). Catalysed by enoyl-CoA hydratase: F7R28_06765; 3-hydroxyacyl-CoA dehydrogenase / enoyl-CoA hydratase / 3-hydroxybutyryl-CoA epimerase: F7R28_12675.
  (2S,3S)-3-Hydroxy-2-methylbutanoyl-CoA <=> 2-Methylacetoacetyl-CoA. (2S,3S)-3-Hydroxy-2-methylbutanoyl-CoA + NAD+ <=> 2-Methylacetoacetyl-CoA + NADH + H+ (R04203, EC 1.1.1.35). Catalysed by 3-hydroxyacyl-CoA dehydrogenase / enoyl-CoA hydratase / 3-hydroxybutyryl-CoA epimerase: F7R28_12675.
  2-Methylacetoacetyl-CoA => Propanoyl-CoA + Acetyl-CoA. Propanoyl-CoA + Acetyl-CoA <=> CoA + 2-Methylacetoacetyl-CoA (R00927, EC 2.3.1.16). Catalysed by acetyl-CoA acyltransferase: F7R28_06120, F7R28_13550.
  Acetyl-CoA <=> Acetoacetyl-CoA. 2 Acetyl-CoA <=> CoA + Acetoacetyl-CoA (R00238, EC 2.3.1.16, 2.3.1.9). Catalysed by acetyl-CoA C-acetyltransferase: F7R28_13550, F7R28_00185, F7R28_11065, F7R28_12680; acetyl-CoA acyltransferase: F7R28_06120, F7R28_13550.
  2-Methylpropanoyl-CoA => 2-Methylprop-2-enoyl-CoA. 2-Methylpropanoyl-CoA + Acceptor <=> 2-Methylprop-2-enoyl-CoA + Reduced acceptor (R02661, EC 1.3.8.1, 1.3.8.7). Catalysed by butyryl-CoA dehydrogenase: F7R28_00175; acyl-CoA dehydrogenase: F7R28_00105, F7R28_06240, F7R28_12945.
  2-Methylprop-2-enoyl-CoA => (S)-3-Hydroxyisobutyryl-CoA. 2-Methylprop-2-enoyl-CoA + H2O <=> (S)-3-Hydroxyisobutyryl-CoA (R04224, EC 4.2.1.17). Catalysed by enoyl-CoA hydratase: F7R28_06765; 3-hydroxyacyl-CoA dehydrogenase / enoyl-CoA hydratase / 3-hydroxybutyryl-CoA epimerase: F7R28_12675.
  (S)-Methylmalonate semialdehyde => Methylmalonate. (S)-Methylmalonate semialdehyde + NAD+ + H2O <=> Methylmalonate + NADH + H+ (R03869, EC 1.2.1.3). Catalysed by aldehyde dehydrogenase (NAD+): F7R28_14095, F7R28_14905.
  Methylmalonate => (R)-Methylmalonyl-CoA. Methylmalonate + CoA + ATP <=> (R)-Methylmalonyl-CoA + AMP + Diphosphate (R03383, EC 6.2.1.-). Catalysed by malonyl-CoA/methylmalonyl-CoA synthetase: F7R28_10825.
  3-Methylcrotonyl-CoA <=> 3-Hydroxyisovaleryl-CoA. 3-Hydroxyisovaleryl-CoA <=> 3-Methylcrotonyl-CoA + H2O (R04137, EC 4.2.1.17). Catalysed by enoyl-CoA hydratase: F7R28_06765; 3-hydroxyacyl-CoA dehydrogenase / enoyl-CoA hydratase / 3-hydroxybutyryl-CoA epimerase: F7R28_12675.
  Acetoacetate <=> Acetoacetyl-CoA. Succinyl-CoA + Acetoacetate <=> Succinate + Acetoacetyl-CoA (R00410, EC 2.8.3.5). Catalysed by 3-oxoacid CoA-transferase subunit A: F7R28_10125; 3-oxoacid CoA-transferase subunit B: F7R28_10130.
  Acetoacetate => Acetoacetyl-CoA. ATP + Acetoacetate + CoA <=> AMP + Diphosphate + Acetoacetyl-CoA (R01357, EC 6.2.1.16). Catalysed by acetoacetyl-CoA synthetase: F7R28_03060.
  L-Valine <=> 3-Methyl-2-oxobutanoic acid. L-Valine + 2-Oxoglutarate <=> 3-Methyl-2-oxobutanoic acid + L-Glutamate (R01214, EC 2.6.1.42). Catalysed by branched-chain amino acid aminotransferase: F7R28_03660.
  2-Methyl-3-oxopropanoate => Propanoyl-CoA. 2-Methyl-3-oxopropanoate + CoA + NAD+ <=> Propanoyl-CoA + CO2 + NADH + H+ (R00922, EC 1.2.1.27). Catalysed by malonate-semialdehyde dehydrogenase (acetylating) / methylmalonate-semialdehyde dehydrogenase: mmsA (F7R28_05690).
  L-Isoleucine <=> (S)-3-Methyl-2-oxopentanoic acid. L-Isoleucine + 2-Oxoglutarate <=> (S)-3-Methyl-2-oxopentanoic acid + L-Glutamate (R02199, EC 2.6.1.42). Catalysed by branched-chain amino acid aminotransferase: F7R28_03660.
  L-3-Aminoisobutanoate <=> (S)-Methylmalonate semialdehyde. L-Alanine + (S)-Methylmalonate semialdehyde <=> Pyruvate + L-3-Aminoisobutanoate (R04187, EC 2.6.1.18). Catalysed by beta-alanine--pyruvate transaminase: F7R28_04655.
